D-Arginine and D-ornithine metabolism in Gordonia polyisoprenivorans (strain DSM 44266 / VH2)
Subsystem of Path2Models BMID000000140683, a genome-scale metabolic model of Gordonia polyisoprenivorans (strain DSM 44266 / VH2). It holds 3 reactions.
The model assigns no subsystems; reactions are grouped by the KEGG pathway of their KEGG reaction, so a group may be only a fragment of its pathway. Arrows are two-way because the pipeline did not curate directions.

reaction | equation | compartment | EC | gene rule | PMID
MNXR7280_i: D-threo-2,4-diaminopentanoate:NADP+ oxidoreductase(deaminating) | H(+) + NH4(+) + 2-amino-4-oxopentanoic acid zwitterion + NADPH <=> (2R,4S)-2,4-diazaniumylpentanoate + H2O + NADP(+) | intracellular | 1.2.1.12, 1.4.1.12 | - | -
MNXR6775_i: D-Ornithine 4,5-aminomutase | D-ornithinium(1+) <=> (2R,4S)-2,4-diazaniumylpentanoate | intracellular | 5.4.3.5 | - | -
MNXR6486_i: ornithine racemase | L-ornithinium(1+) <=> D-ornithinium(1+) | intracellular | 5.1.1.10, 5.1.1.12, 5.1.1.9 | - | -